GCA_002222615.2 (dienerlab/2026_strain_course): L-arginine biosynthesis III (via N-acetyl-L-citrulline)
Organism: an organism or community that the file does not name
8 reactions and 8 genes.

- H2O + 2 ATP + L-Glutamine + H2CO3 => 2 H+ + 2 ADP + Phosphate + L-Glutamate + Carbamoylphosphate in the cytosol. hydrogen-carbonate:L-glutamine amido-ligase (ADP-forming, carbamate-phosphorylating) (EC 6.3.5.5), encoded by (CP022412_2_1187 or CP022412_2_2811) and CP022412_2_2812.
- L-Glutamate + Acetyl-CoA => H+ + CoA + N-Acetyl-L-glutamate in the cytosol. Acetyl-CoA:L-glutamate N-acetyltransferase (EC 2.3.1.1), encoded by CP022412_2_1085.
- ATP + N-Acetyl-L-glutamate <=> ADP + n-acetylglutamyl-phosphate in the cytosol. ATP:N-acetyl-L-glutamate 5-phosphotransferase (EC 2.7.2.8), encoded by CP022412_2_899.
- Phosphate + NADP + 2-Acetamido-5-oxopentanoate <=> H+ + NADPH + n-acetylglutamyl-phosphate in the cytosol. N-acetyl-L-glutamate-5-semialdehyde:NADP+ 5-oxidoreductase (phosphrylating) (EC 1.2.1.38), encoded by CP022412_2_1118.
- 2-Oxoglutarate + N-Acetylornithine <=> L-Glutamate + 2-Acetamido-5-oxopentanoate in the cytosol. N2-Acetyl-L-ornithine:2-oxoglutarate aminotransferase (EC 2.6.1.11), encoded by CP022412_2_1117.
- ATP + L-Aspartate + Citrulline => 2 H+ + AMP + PPi + L-Argininosuccinate in the cytosol. L-Citrulline:L-aspartate ligase (AMP-forming) (EC 6.3.4.5), encoded by CP022412_2_1119.
- L-Argininosuccinate <=> Fumarate + L-Arginine in the cytosol. 2-(Nomega-L-arginino)succinate arginine-lyase (fumarate-forming) (EC 4.3.2.1), encoded by CP022412_2_1085.
- 2 ATP + H2CO3 + NH3 => 2 H+ + 2 ADP + Phosphate + Carbamoylphosphate in the cytosol. rxn07456 (EC 6.3.5.5), encoded by (CP022412_2_1187 or CP022412_2_2811) and CP022412_2_2812.